A KEGG organism pathway
Organism: Nannospalax galili (Upper Galilee mountains blind mole rat) (Eukaryotes > Animals > Mammals > Rodents) (part 2 of 2)
Genes are placed on KEGG's reference pathway by orthology. The organism may not use every step.

## Reaction sequence 2
25) Butanoyl-CoA <=> Crotonoyl-CoA. Butanoyl-CoA + FAD <=> FADH2 + Crotonoyl-CoA (R01175, EC 1.3.3.6, 1.3.8.1, 1.3.8.7). Catalysed by acyl-CoA oxidase: Acox1, Acox3; butyryl-CoA dehydrogenase: Acads; acyl-CoA dehydrogenase: Acadm; short-chain 2-methylacyl-CoA dehydrogenase: Acadsb.
26) Crotonoyl-CoA <=> (S)-3-Hydroxybutanoyl-CoA. (S)-3-Hydroxybutanoyl-CoA <=> Crotonoyl-CoA + H2O (R03026, EC 4.2.1.17). Catalysed by enoyl-CoA hydratase: Echs1; enoyl-CoA hydratase / 3-hydroxyacyl-CoA dehydrogenase / 3,2-trans-enoyl-CoA isomerase: Ehhadh; enoyl-CoA hydratase / long-chain 3-hydroxyacyl-CoA dehydrogenase: Hadha.
27) (S)-3-Hydroxybutanoyl-CoA <=> Acetoacetyl-CoA. (S)-3-Hydroxybutanoyl-CoA + NAD+ <=> Acetoacetyl-CoA + NADH + H+ (R01975, EC 1.1.1.35). Catalysed by 3-hydroxyacyl-CoA dehydrogenase: Hadh; enoyl-CoA hydratase / 3-hydroxyacyl-CoA dehydrogenase / 3,2-trans-enoyl-CoA isomerase: Ehhadh.
28) Acetoacetyl-CoA <=> Acetyl-CoA. 2 Acetyl-CoA <=> CoA + Acetoacetyl-CoA (R00238, EC 2.3.1.16, 2.3.1.9). Catalysed by acetyl-CoA C-acetyltransferase: Acat1, 103734796, 103734798; acetyl-CoA acyltransferase 2: Acaa2; acetyl-CoA acyltransferase: Hadhb; acetyl-CoA acyltransferase 1: 103744661, 103751604.

## Reaction sequence 3
1) Acyl-CoA + Acetyl-CoA => 3-Oxoacyl-CoA. Acyl-CoA + Acetyl-CoA <=> CoA + 3-Oxoacyl-CoA (R00391, EC 2.3.1.16). Catalysed by acetyl-CoA acyltransferase 2: Acaa2; acetyl-CoA acyltransferase: Hadhb.
2) 3-Oxoacyl-CoA => (3S)-3-Hydroxyacyl-CoA. (3S)-3-Hydroxyacyl-CoA + NAD+ <=> 3-Oxoacyl-CoA + NADH + H+ (R01778, EC 1.1.1.211, 1.1.1.35). Catalysed by 3-hydroxyacyl-CoA dehydrogenase: Hadh; enoyl-CoA hydratase / long-chain 3-hydroxyacyl-CoA dehydrogenase: Hadha.
3) (3S)-3-Hydroxyacyl-CoA => trans-2,3-Dehydroacyl-CoA. (3S)-3-Hydroxyacyl-CoA <=> trans-2,3-Dehydroacyl-CoA + H2O (R02685, EC 4.2.1.17). Catalysed by enoyl-CoA hydratase: Echs1; enoyl-CoA hydratase / long-chain 3-hydroxyacyl-CoA dehydrogenase: Hadha.
4) trans-2,3-Dehydroacyl-CoA => Acyl-CoA. Acyl-CoA + NADP+ <=> trans-2,3-Dehydroacyl-CoA + NADPH + H+ (R07162, EC 1.3.1.38). Catalysed by mitochondrial enoyl-[acyl-carrier protein] reductase / trans-2-enoyl-CoA reductase: Mecr.
5) From the substrate of step 1: Butanoyl-CoA + Acetyl-CoA <=> 3-Oxohexanoyl-CoA. Reaction R01177 (Acat1, 103734796, 103734798, Acaa2, Hadhb, 103744661, 103751604), as in step 24 of reaction sequence 2.
6) 3-Oxohexanoyl-CoA <=> (S)-Hydroxyhexanoyl-CoA. Reaction R04748 (Hadh, Ehhadh, Hadha), as in step 23 of reaction sequence 2.
7) (S)-Hydroxyhexanoyl-CoA <=> trans-Hex-2-enoyl-CoA. Reaction R04749 (Echs1, Ehhadh, Hadha), as in step 22 of reaction sequence 2.
8) trans-Hex-2-enoyl-CoA => Hexanoyl-CoA. trans-Hex-2-enoyl-CoA + NADPH + H+ <=> Hexanoyl-CoA + NADP+ (R06985, EC 1.3.1.38). Catalysed by mitochondrial enoyl-[acyl-carrier protein] reductase / trans-2-enoyl-CoA reductase: Mecr.
9) Hexanoyl-CoA + Acetyl-CoA <=> 3-Oxooctanoyl-CoA. Reaction R04747 (Acaa2, Hadhb, 103744661, 103751604), as in step 20 of reaction sequence 2.
10) 3-Oxooctanoyl-CoA <=> (S)-3-Hydroxyoctanoyl-CoA. Reaction R04745 (Hadh, Ehhadh, Hadha), as in step 19 of reaction sequence 2.
11) (S)-3-Hydroxyoctanoyl-CoA <=> trans-Oct-2-enoyl-CoA. Reaction R04746 (Echs1, Ehhadh, Hadha), as in step 18 of reaction sequence 2.
12) trans-Oct-2-enoyl-CoA => Octanoyl-CoA. Octanoyl-CoA + NADP+ <=> trans-Oct-2-enoyl-CoA + NADPH + H+ (R03776, EC 1.3.1.38). Catalysed by mitochondrial enoyl-[acyl-carrier protein] reductase / trans-2-enoyl-CoA reductase: Mecr.
13) Octanoyl-CoA + Acetyl-CoA <=> 3-Oxodecanoyl-CoA. Reaction R03778 (Acaa2, Hadhb, 103744661, 103751604), as in step 16 of reaction sequence 2.
14) 3-Oxodecanoyl-CoA <=> (S)-Hydroxydecanoyl-CoA. Reaction R04743 (Hadh, Ehhadh, Hadha), as in step 15 of reaction sequence 2.
15) (S)-Hydroxydecanoyl-CoA <=> trans-Dec-2-enoyl-CoA. Reaction R04744 (Echs1, Ehhadh, Hadha), as in step 14 of reaction sequence 2.
16) trans-Dec-2-enoyl-CoA => Decanoyl-CoA. Decanoyl-CoA + NADP+ <=> trans-Dec-2-enoyl-CoA + NADPH + H+ (R04753, EC 1.3.1.38). Catalysed by mitochondrial enoyl-[acyl-carrier protein] reductase / trans-2-enoyl-CoA reductase: Mecr.
17) Decanoyl-CoA + Acetyl-CoA <=> 3-Oxododecanoyl-CoA. Reaction R04742 (Acaa2, Hadhb, 103744661, 103751604), as in step 12 of reaction sequence 2.
18) 3-Oxododecanoyl-CoA <=> (S)-3-Hydroxydodecanoyl-CoA. Reaction R04741 (Hadh, Ehhadh, Hadha), as in step 11 of reaction sequence 2.
19) (S)-3-Hydroxydodecanoyl-CoA <=> 2-trans-Dodecenoyl-CoA. Reaction R04170 (Echs1, Ehhadh, Hadha), as in step 10 of reaction sequence 2.
20) 2-trans-Dodecenoyl-CoA => Lauroyl-CoA. Lauroyl-CoA + NADP+ <=> 2-trans-Dodecenoyl-CoA + NADPH + H+ (R03856, EC 1.3.1.38). Catalysed by mitochondrial enoyl-[acyl-carrier protein] reductase / trans-2-enoyl-CoA reductase: Mecr.
21) Lauroyl-CoA + Acetyl-CoA <=> 3-Oxotetradecanoyl-CoA. Reaction R03858 (Acaa2, Hadhb, 103744661, 103751604), as in step 8 of reaction sequence 2.
22) 3-Oxotetradecanoyl-CoA <=> (S)-3-Hydroxytetradecanoyl-CoA. Reaction R04739 (Hadh, Ehhadh, Hadha), as in step 7 of reaction sequence 2.
23) (S)-3-Hydroxytetradecanoyl-CoA <=> trans-Tetradec-2-enoyl-CoA. Reaction R04740 (Echs1, Ehhadh, Hadha), as in step 6 of reaction sequence 2.
24) trans-Tetradec-2-enoyl-CoA => Tetradecanoyl-CoA. Tetradecanoyl-CoA + NADP+ <=> trans-Tetradec-2-enoyl-CoA + NADPH + H+ (R03989, EC 1.3.1.38). Catalysed by mitochondrial enoyl-[acyl-carrier protein] reductase / trans-2-enoyl-CoA reductase: Mecr.
25) Tetradecanoyl-CoA + Acetyl-CoA <=> 3-Oxopalmitoyl-CoA. Reaction R03991 (Acaa2, Hadhb, 103744661, 103751604), as in step 4 of reaction sequence 2.
26) 3-Oxopalmitoyl-CoA <=> (S)-3-Hydroxyhexadecanoyl-CoA. Reaction R04737 (Hadh, Ehhadh, Hadha), as in step 3 of reaction sequence 2.
27) (S)-3-Hydroxyhexadecanoyl-CoA <=> trans-Hexadec-2-enoyl-CoA. Reaction R04738 (Echs1, Ehhadh, Hadha), as in step 2 of reaction sequence 2.
28) trans-Hexadec-2-enoyl-CoA => Palmitoyl-CoA. Palmitoyl-CoA + NADP+ <=> trans-Hexadec-2-enoyl-CoA + NADPH + H+ (R01278, EC 1.3.1.38). Catalysed by mitochondrial enoyl-[acyl-carrier protein] reductase / trans-2-enoyl-CoA reductase: Mecr.

## Reaction sequence 4
1) (6Z,9Z,12Z,15Z,18Z,21Z)-Tetracosahexaenoyl-CoA => (2E,6Z,9Z,12Z,15Z,18Z,21Z)-Tetracosaheptaenoyl-CoA. (6Z,9Z,12Z,15Z,18Z,21Z)-Tetracosahexaenoyl-CoA + Oxygen <=> (2E,6Z,9Z,12Z,15Z,18Z,21Z)-Tetracosaheptaenoyl-CoA + Hydrogen peroxide (R07934, EC 1.3.3.6). Catalysed by acyl-CoA oxidase: Acox1, Acox3.
2) (2E,6Z,9Z,12Z,15Z,18Z,21Z)-Tetracosaheptaenoyl-CoA => (3R,6Z,9Z,12Z,15Z,18Z,21Z)-3-Hydroxytetracosahexaenoyl-CoA. (3R,6Z,9Z,12Z,15Z,18Z,21Z)-3-Hydroxytetracosahexaenoyl-CoA <=> (2E,6Z,9Z,12Z,15Z,18Z,21Z)-Tetracosaheptaenoyl-CoA + H2O (R07935, EC 4.2.1.119). Catalysed by (3R)-3-hydroxyacyl-CoA dehydrogenase / 3a,7a,12a-trihydroxy-5b-cholest-24-enoyl-CoA hydratase / enoyl-CoA hydratase 2: Hsd17b4 (103745113).
3) (3R,6Z,9Z,12Z,15Z,18Z,21Z)-3-Hydroxytetracosahexaenoyl-CoA => (6Z,9Z,12Z,15Z,18Z,21Z)-3-Oxotetracosahexaenoyl-CoA. (3R,6Z,9Z,12Z,15Z,18Z,21Z)-3-Hydroxytetracosahexaenoyl-CoA + NAD+ <=> (6Z,9Z,12Z,15Z,18Z,21Z)-3-Oxotetracosahexaenoyl-CoA + NADH + H+ (R07936, EC 1.1.1.-). Catalysed by (3R)-3-hydroxyacyl-CoA dehydrogenase / 3a,7a,12a-trihydroxy-5b-cholest-24-enoyl-CoA hydratase / enoyl-CoA hydratase 2: Hsd17b4.
4) (6Z,9Z,12Z,15Z,18Z,21Z)-3-Oxotetracosahexaenoyl-CoA => (4Z,7Z,10Z,13Z,16Z,19Z)-Docosahexaenoyl-CoA. (4Z,7Z,10Z,13Z,16Z,19Z)-Docosahexaenoyl-CoA + Acetyl-CoA <=> CoA + (6Z,9Z,12Z,15Z,18Z,21Z)-3-Oxotetracosahexaenoyl-CoA (R07937, EC 2.3.1.16, 2.3.1.176). Catalysed by acetyl-CoA acyltransferase 1: 103744661, 103751604; sterol carrier protein 2: Scp2 (103730241).
5) New starting compound: (6Z,9Z,12Z,15Z,18Z)-Tetracosapentaenoyl-CoA => (2E,6Z,9Z,12Z,15Z,18Z)-Tetracosahexaenoyl-CoA. (6Z,9Z,12Z,15Z,18Z)-Tetracosapentaenoyl-CoA + Oxygen <=> (2E,6Z,9Z,12Z,15Z,18Z)-Tetracosahexaenoyl-CoA + Hydrogen peroxide (R07950, EC 1.3.3.6). Catalysed by acyl-CoA oxidase: Acox1, Acox3.
6) (2E,6Z,9Z,12Z,15Z,18Z)-Tetracosahexaenoyl-CoA => (3R,6Z,9Z,12Z,15Z,18Z)-3-Hydroxytetracosapentaenoyl-CoA. (3R,6Z,9Z,12Z,15Z,18Z)-3-Hydroxytetracosapentaenoyl-CoA <=> (2E,6Z,9Z,12Z,15Z,18Z)-Tetracosahexaenoyl-CoA + H2O (R07951, EC 4.2.1.119). Catalysed by (3R)-3-hydroxyacyl-CoA dehydrogenase / 3a,7a,12a-trihydroxy-5b-cholest-24-enoyl-CoA hydratase / enoyl-CoA hydratase 2: Hsd17b4.
7) (3R,6Z,9Z,12Z,15Z,18Z)-3-Hydroxytetracosapentaenoyl-CoA => (6Z,9Z,12Z,15Z,18Z)-3-Oxotetracosapentaenoyl-CoA. (3R,6Z,9Z,12Z,15Z,18Z)-3-Hydroxytetracosapentaenoyl-CoA + NAD+ <=> (6Z,9Z,12Z,15Z,18Z)-3-Oxotetracosapentaenoyl-CoA + NADH + H+ (R07952, EC 1.1.1.-). Catalysed by (3R)-3-hydroxyacyl-CoA dehydrogenase / 3a,7a,12a-trihydroxy-5b-cholest-24-enoyl-CoA hydratase / enoyl-CoA hydratase 2: Hsd17b4.
8) (6Z,9Z,12Z,15Z,18Z)-3-Oxotetracosapentaenoyl-CoA => (4Z,7Z,10Z,13Z,16Z)-Docosapentaenoyl-CoA. (4Z,7Z,10Z,13Z,16Z)-Docosapentaenoyl-CoA + Acetyl-CoA <=> CoA + (6Z,9Z,12Z,15Z,18Z)-3-Oxotetracosapentaenoyl-CoA (R07953, EC 2.3.1.16, 2.3.1.176). Catalysed by acetyl-CoA acyltransferase 1: 103744661, 103751604; sterol carrier protein 2: Scp2.

## Reaction sequence 5
1) Acetyl-CoA => Malonyl-CoA. ATP + Acetyl-CoA + HCO3- <=> ADP + Orthophosphate + Malonyl-CoA (R00742, EC 6.4.1.2). Catalysed by acetyl-CoA carboxylase / biotin carboxylase 1: Acaca (103732657).
2) Malonyl-CoA => Malonyl-[acyl-carrier protein]. Malonyl-CoA + Acyl-carrier protein <=> CoA + Malonyl-[acyl-carrier protein] (R01626, EC 2.3.1.39, 2.3.1.85). Catalysed by [acyl-carrier-protein] S-malonyltransferase: Mcat (103743440); fatty acid synthase, animal type: Fasn.
3) From the substrate of step 1: Acetyl-CoA => Acetyl-[acyl-carrier protein]. Acetyl-CoA + Acyl-carrier protein <=> CoA + Acetyl-[acyl-carrier protein] (R01624, EC 2.3.1.85). Catalysed by fatty acid synthase, animal type: Fasn.
4) Acetyl-[acyl-carrier protein] + Malonyl-[acyl-carrier protein] => Acetoacetyl-[acp]. Reaction R04355 (Fasn, Oxsm), as in step 1 of reaction sequence 1.

## Further reactions
Hexadecanoic acid => Palmitoyl-CoA. ATP + Hexadecanoic acid + CoA <=> AMP + Palmitoyl-CoA + Diphosphate (R01280, EC 6.2.1.3). Catalysed by long-chain-fatty-acid---CoA ligase: Acsl3 (103727775), Acsl5 (103731745), Acsl6 (103747021), Acsl4 (103750023), Acsl1 (103750478); long-chain-fatty-acid---CoA ligase: Acsbg1 (103726022), Acsbg2 (103737385).
Hexadecanoyl-[acp] => Hexadecanoic acid. Hexadecanoyl-[acp] + H2O <=> Acyl-carrier protein + Hexadecanoic acid (R01706, EC 2.3.1.85). Catalysed by fatty acid synthase, animal type: Fasn.
Hexadecanoyl-[acp] => 3-Oxostearoyl-[acp]. Hexadecanoyl-[acp] + Malonyl-[acyl-carrier protein] <=> 3-Oxostearoyl-[acp] + Acyl-carrier protein + CO2 (R07762, EC 2.3.1.179, 2.3.1.199). Catalysed by 3-oxoacyl-[acyl-carrier-protein] synthase II: Oxsm; elongation of very long chain fatty acids protein 6: Elovl6 (103742388).
Palmitoyl-CoA => Hexadecanoic acid. Palmitoyl-CoA + H2O <=> CoA + Hexadecanoic acid (R01274, EC 3.1.2.22). Catalysed by palmitoyl-protein thioesterase: Ppt2 (103724411), Ppt1 (103735139).
Palmitoyl-CoA => 3-Oxostearoyl-CoA. Malonyl-CoA + Palmitoyl-CoA <=> 3-Oxostearoyl-CoA + CoA + CO2 (R07758, EC 2.3.1.199). Catalysed by elongation of very long chain fatty acids protein 6: Elovl6.
3-Oxostearoyl-CoA => 3-Hydroxyoctadecanoyl-CoA. 3-Oxostearoyl-CoA + NADPH + H+ <=> 3-Hydroxyoctadecanoyl-CoA + NADP+ (R07759, EC 1.1.1.330). Catalysed by 17beta-estradiol 17-dehydrogenase / very-long-chain 3-oxoacyl-CoA reductase: Hsd17b12 (103746669).
3-Hydroxyoctadecanoyl-CoA => (2E)-Octadecenoyl-CoA. 3-Hydroxyoctadecanoyl-CoA <=> (2E)-Octadecenoyl-CoA + H2O (R07760, EC 4.2.1.134). Catalysed by very-long-chain (3R)-3-hydroxyacyl-CoA dehydratase: Hacd1 (103734827), Hacd3 (103736789), Hacd2 (103741991), Hacd4 (103743953).
(2E)-Octadecenoyl-CoA => Stearoyl-CoA. (2E)-Octadecenoyl-CoA + NADPH + H+ <=> Stearoyl-CoA + NADP+ (R07761, EC 1.3.1.93). Catalysed by very-long-chain enoyl-CoA reductase: Tecr (103751841).
Links Stearoyl-CoA and Oleoyl-CoA. Stearoyl-CoA + 2 Ferrocytochrome b5 + Oxygen + 2 H+ <=> Oleoyl-CoA + 2 Ferricytochrome b5 + 2 H2O (R02222, EC 1.14.19.1). Catalysed by stearoyl-CoA desaturase (Delta-9 desaturase): 103743979, Scd (103743980), 103744064, 103744066, Scd5 (103744992).
Linoleoyl-CoA => gamma-Linolenoyl-CoA. Linoleoyl-CoA + 2 Ferrocytochrome b5 + Oxygen + 2 H+ <=> gamma-Linolenoyl-CoA + 2 Ferricytochrome b5 + 2 H2O (R03814, EC 1.14.19.3). Catalysed by acyl-CoA 6-desaturase (Delta-6 desaturase): Fads2 (103729125).
(9Z,12Z,15Z)-Octadecatrienoyl-CoA => (6Z,9Z,12Z,15Z)-Octadecatetraenoyl-CoA. (9Z,12Z,15Z)-Octadecatrienoyl-CoA + 2 Ferrocytochrome b5 + Oxygen + 2 H+ <=> (6Z,9Z,12Z,15Z)-Octadecatetraenoyl-CoA + 2 Ferricytochrome b5 + 2 H2O (R07933, EC 1.14.19.3). Catalysed by acyl-CoA 6-desaturase (Delta-6 desaturase): Fads2.
Oleoyl-CoA => (6Z,9Z)-Octadecadienoyl-CoA. Oleoyl-CoA + 2 Ferrocytochrome b5 + Oxygen + 2 H+ <=> (6Z,9Z)-Octadecadienoyl-CoA + 2 Ferricytochrome b5 + 2 H2O (R12167, EC 1.14.19.3). Catalysed by acyl-CoA 6-desaturase (Delta-6 desaturase): Fads2.
L-Palmitoylcarnitine => Palmitoyl-CoA. Palmitoyl-CoA + L-Carnitine <=> CoA + L-Palmitoylcarnitine (R01923, EC 2.3.1.21). Catalysed by carnitine O-palmitoyltransferase 1, liver isoform: Cpt1a (103744525); carnitine O-palmitoyltransferase 2: Cpt2 (103730274); carnitine O-palmitoyltransferase 1, muscle isoform: Cpt1b (103735491); carnitine O-palmitoyltransferase 1, brain isoform: Cpt1c (103743677).
(9Z,12Z,15Z,18Z,21Z)-Tetracosapentaenoyl-CoA => (6Z,9Z,12Z,15Z,18Z,21Z)-Tetracosahexaenoyl-CoA. (9Z,12Z,15Z,18Z,21Z)-Tetracosapentaenoyl-CoA + 2 Ferrocytochrome b5 + Oxygen + 2 H+ <=> (6Z,9Z,12Z,15Z,18Z,21Z)-Tetracosahexaenoyl-CoA + 2 Ferricytochrome b5 + 2 H2O (R11110, EC 1.14.19.3). Catalysed by acyl-CoA 6-desaturase (Delta-6 desaturase): Fads2.
(9Z,12Z,15Z,18Z)-Tetracosatetraenoyl-CoA => (6Z,9Z,12Z,15Z,18Z)-Tetracosapentaenoyl-CoA. (9Z,12Z,15Z,18Z)-Tetracosatetraenoyl-CoA + 2 Ferrocytochrome b5 + Oxygen + 2 H+ <=> (6Z,9Z,12Z,15Z,18Z)-Tetracosapentaenoyl-CoA + 2 Ferricytochrome b5 + 2 H2O (R11111, EC 1.14.19.3). Catalysed by acyl-CoA 6-desaturase (Delta-6 desaturase): Fads2.
Icosenoyl-CoA => (8Z,11Z)-Icosadienoyl-CoA. Icosenoyl-CoA + 2 Ferrocytochrome b5 + Oxygen + 2 H+ <=> (8Z,11Z)-Icosadienoyl-CoA + 2 Ferricytochrome b5 + 2 H2O (R12168, EC 1.14.19.3). Catalysed by acyl-CoA 6-desaturase (Delta-6 desaturase): Fads2.
(8Z,11Z)-Icosadienoyl-CoA => (5Z,8Z,11Z)-Icosatrienoyl-CoA. (8Z,11Z)-Icosadienoyl-CoA + 2 Ferrocytochrome b5 + Oxygen + 2 H+ <=> (5Z,8Z,11Z)-Icosatrienoyl-CoA + 2 Ferricytochrome b5 + 2 H2O (R12169, EC 1.14.19.44). Catalysed by acyl-CoA (8-3)-desaturase (Delta-5 desaturase): Fads1 (103729124).
(11Z,14Z,17Z)-Icosatrienoyl-CoA => (8Z,11Z,14Z,17Z)-Icosatetraenoyl-CoA. (11Z,14Z,17Z)-Icosatrienoyl-CoA + 2 Ferrocytochrome b5 + Oxygen + 2 H+ <=> (8Z,11Z,14Z,17Z)-Icosatetraenoyl-CoA + 2 Ferricytochrome b5 + 2 H2O (R12170, EC 1.14.19.3). Catalysed by acyl-CoA 6-desaturase (Delta-6 desaturase): Fads2.
(8Z,11Z,14Z,17Z)-Icosatetraenoyl-CoA => (5Z,8Z,11Z,14Z,17Z)-Icosapentaenoyl-CoA. (8Z,11Z,14Z,17Z)-Icosatetraenoyl-CoA + 2 Ferrocytochrome b5 + Oxygen + 2 H+ <=> (5Z,8Z,11Z,14Z,17Z)-Icosapentaenoyl-CoA + 2 Ferricytochrome b5 + 2 H2O (R11060, EC 1.14.19.44). Catalysed by acyl-CoA (8-3)-desaturase (Delta-5 desaturase): Fads1.
(11Z,14Z)-Icosadienoyl-CoA => 8,11,14-Eicosatrienoyl-CoA. (11Z,14Z)-Icosadienoyl-CoA + 2 Ferrocytochrome b5 + Oxygen + 2 H+ <=> 8,11,14-Eicosatrienoyl-CoA + 2 Ferricytochrome b5 + 2 H2O (R12171, EC 1.14.19.3). Catalysed by acyl-CoA 6-desaturase (Delta-6 desaturase): Fads2.
8,11,14-Eicosatrienoyl-CoA => Arachidonyl-CoA. 8,11,14-Eicosatrienoyl-CoA + 2 Ferrocytochrome b5 + Oxygen + 2 H+ <=> Arachidonyl-CoA + 2 Ferricytochrome b5 + 2 H2O (R11059, EC 1.14.19.44). Catalysed by acyl-CoA (8-3)-desaturase (Delta-5 desaturase): Fads1.
Malonate => Malonyl-CoA. ATP + Malonate + CoA <=> AMP + Diphosphate + Malonyl-CoA (R12300, EC 6.2.1.76, 6.2.1.-). Catalysed by malonyl-CoA/methylmalonyl-CoA synthetase: Acsf3 (103739998).

## Other genes on the map
Elovl2 (103732892): ELOVL fatty acid elongase 2 [K10205; EC 2.3.1.199]
Elovl5 (103736929): ELOVL fatty acid elongase 5 [K10244; EC 2.3.1.199]
Elovl1 (103743853): ELOVL fatty acid elongase 1 [K10247; EC 2.3.1.199]
Elovl3 (103744016): ELOVL fatty acid elongase 3 [K10248; EC 2.3.1.199]
Elovl4 (103729172): ELOVL fatty acid elongase 4 [K10249; EC 2.3.1.199]
Elovl7 (103724484): ELOVL fatty acid elongase 7 [K10250; EC 2.3.1.199]
Hsd17b8 (103739734): hydroxysteroid 17-beta dehydrogenase 8 [K13370; EC 1.1.1.62, 1.1.1.239]

The pathway described above: Fatty acid metabolism - Nannospalax galili (Upper Galilee mountains blind mole rat)
KEGG pathway ngi01212

## Modules complete in this genome
beta-Oxidation, acyl-CoA synthesis (M00086)
Fatty acid elongation in endoplasmic reticulum (M00415)
Fatty acid biosynthesis, initiation (M00082)
Fatty acid biosynthesis, elongation (M00083)
Fatty acid elongation in mitochondria (M00085)
beta-Oxidation (M00087)
beta-Oxidation, peroxisome, VLCFA (M00861)

## Related pathways
Citrate cycle (TCA cycle)
